One subsystem of KBase model GCF_000184345.1, a genome-scale metabolic model of Winmispira thermophila DSM 6578: 18 reactions and 20 genes.
The model file names no subsystems; reactions are grouped by the subsystem or pathway that their identifiers have in BiGG, VMH, KEGG or MetaCyc, so a group may be only a fragment of its pathway.

reaction | equation | compartment | EC | gene rule | PMID
ATP:pyruvate 2-O-phosphotransferase | ATP + Pyruvate <=> ADP + Phosphoenolpyruvate + H+ | cytosol | 2.7.1.40 | SPITH_RS00505 | -
2-phospho-D-glycerate hydro-lyase (phosphoenolpyruvate-forming) | 2-Phospho-D-glycerate <=> H2O + Phosphoenolpyruvate | cytosol | 4.2.1.11 | SPITH_RS10475 | -
D-Glyceraldehyde-3-phosphate:NAD+ oxidoreductase(phosphorylating) | NAD + Phosphate + Glyceraldehyde3-phosphate <=> NADH + H+ + 1,3-Bisphospho-D-glycerate | cytosol | 1.2.1.12, 1.2.1.59 | SPITH_RS05110 | -
ATP:3-phospho-D-glycerate 1-phosphotransferase | ATP + 3-Phosphoglycerate <=> ADP + 1,3-Bisphospho-D-glycerate | cytosol | 2.7.2.3 | SPITH_RS05115 | -
3-Phospho-D-glyceroyl phosphate phosphohydrolase | H2O + 1,3-Bisphospho-D-glycerate => Phosphate + H+ + 3-Phosphoglycerate | cytosol | 3.6.1.7 | SPITH_RS10480 | -
2-Phospho-D-glycerate 2,3-phosphomutase | 2-Phospho-D-glycerate <=> 3-Phosphoglycerate | cytosol | 5.4.2.1, 5.4.2.11, 5.4.2.12 | SPITH_RS02530 | -
GTP:oxaloacetate carboxy-lyase (adding GTP;phosphoenolpyruvate-forming) | Oxaloacetate + GTP => CO2 + GDP + Phosphoenolpyruvate | cytosol | 4.1.1.32 | SPITH_RS11230 | -
D-glyceraldehyde-3-phosphate aldose-ketose-isomerase | Glyceraldehyde3-phosphate <=> Glycerone-phosphate | cytosol | 5.3.1.1 | SPITH_RS05120 | -
glycogen synthase (ADPGlc) | ADPglucose + glycogen(n-1) <=> ADP + Glycogen | cytosol | 2.4.1.21 | SPITH_RS07165 | -
acetyl-CoA:enzyme N6-(dihydrolipoyl)lysine S-acetyltransferase | Acetyl-CoA + Dihydrolipoamide <=> CoA + S-Acetyldihydrolipoamide | cytosol | 2.3.1.12 | SPITH_RS10230 | -
2-(alpha-Hydroxyethyl)thiamine diphosphate:lipoamide | Lipoamide + 2-Hydroxyethyl-ThPP <=> TPP + S-Acetyldihydrolipoamide | cytosol | 1.2.4.1 | SPITH_RS10240 and SPITH_RS10235 | -
pyruvate:thiamin diphosphate acetaldehydetransferase (decarboxylating) | Pyruvate + TPP + H+ => CO2 + 2-Hydroxyethyl-ThPP | cytosol | 1.2.4.1, 2.2.1.6, 4.1.1.1 | (SPITH_RS09140 and SPITH_RS09135) or (SPITH_RS10240 and SPITH_RS10235) | -
Ethanol:NAD+ oxidoreductase | NAD + Ethanol <=> NADH + H+ + Acetaldehyde | cytosol | 1.1.1.1, 1.1.1.71 | SPITH_RS09305 | -
Acetaldehyde:NAD+ oxidoreductase | H2O + NAD + Acetaldehyde => NADH + Acetate + 2 H+ | cytosol | 1.2.1.3, 1.2.1.5 | SPITH_RS07900 | -
alpha-D-Glucose 6-phosphate ketol-isomerase | D-glucose-6-phosphate <=> beta-D-Glucose 6-phosphate | cytosol | 5.1.3.15, 5.3.1.9 | SPITH_RS10470 | -
beta-D-Glucose 6-phosphate ketol-isomerase | beta-D-Glucose 6-phosphate <=> D-fructose-6-phosphate | cytosol | 5.3.1.9 | SPITH_RS10470 | -
ATP:beta-D-glucose 6-phosphotransferase | ATP + beta-D-Glucose <=> ADP + H+ + beta-D-Glucose 6-phosphate | cytosol | 2.7.1.1, 2.7.1.2 | SPITH_RS03340 | -
D-glucose 1-epimerase | D-Glucose <=> beta-D-Glucose | cytosol | 5.1.3.3 | SPITH_RS01200 and SPITH_RS01220 | -

Subsystem: Glycolysis / Gluconeogenesis